One subsystem of Model Exported from COBRA Toolbox (sysbiolux/ISB705MetabolicNetworkModeling), a genome-scale metabolic model of Arabidopsis thaliana: 7 reactions and 14 genes.

1. ATIPT6 (Arabidopsis thaliana isopentenyltransferase 6); adenylate dimethylallyltransferase  [SP:tr:Q9C6L1_ARATH]
   ATP_c + Dimethylallyl diphosphate => Isopentenyladenosine-5'-triphosphate + Pyrophosphate_c  (unknownCompartment3)
   Genes: IPT6 or IPT1 or IPT8 or IPT7 or IPT3 or IPT4 or IPT5

2. CYP735A2 (cytochrome P450, family 735, subfamily A, polypeptide 2); oxygen binding  [SP:tr:Q9ZW95_ARATH]
   Isopentenyladenosine-5'-triphosphate + Oxygen_c + Reduced flavoprotein => H2O_c + Oxidized flavoprotein + trans-Zeatin riboside triphosphate  (unknownCompartment3)
   Genes: CYP735A2 or CYP735A1

3. ATIPT6 (Arabidopsis thaliana isopentenyltransferase 6); adenylate dimethylallyltransferase  [SP:tr:Q9C6L1_ARATH]
   ADP_c + Dimethylallyl diphosphate => Isopnetenyladenosine-5'-diphosphate + Pyrophosphate_c  (unknownCompartment3)
   Genes: IPT6 or IPT1 or IPT8 or IPT7 or IPT3 or IPT4 or IPT5

4. CYP735A2 (cytochrome P450, family 735, subfamily A, polypeptide 2); oxygen binding  [SP:tr:Q9ZW95_ARATH]
   Isopnetenyladenosine-5'-diphosphate + Oxygen_c + Reduced flavoprotein => H2O_c + Oxidized flavoprotein + trans-Zeatin riboside diphosphate  (unknownCompartment3)
   Genes: CYP735A2 or CYP735A1

5. CYP735A2 (cytochrome P450, family 735, subfamily A, polypeptide 2); oxygen binding  [SP:tr:Q9ZW95_ARATH]
   N6-(delta2-Isopentenyl)-adenosine 5'-monophosphate + Oxygen_c + Reduced flavoprotein => H2O_c + Oxidized flavoprotein + trans-Zeatin riboside monophosphate  (unknownCompartment3)
   Genes: CYP735A2 or CYP735A1

6. UGT76C2 (UDP-glucosyl transferase 76C2); UDP-glycosyltransferase/ transferase, transferring glycosyl groups  [SP:sp:CNGT2_ARATH]
   UDP-glucose + Zeatin => UDP + trans-Zeatin-7-beta-D-glucoside  (unknownCompartment3)
   Genes: UGT76C2 or UGT76C1

7. ATUGT85A1/UGT85A1 (UDP-GLUCOSYL TRANSFERASE 85A1); UDP-glycosyltransferase/ glucuronosyltransferase/ transferase, transferring glycosyl groups / transferase, transferring hexosyl groups  [SP:sp:COGT2_ARATH]
   Dihydrozeatin + UDP-glucose => Dihydrozeatin-O-glucoside + UDP  (unknownCompartment3)
   Genes: UGT85A1 or UGT73C1 or DOGT1

Subsystem: Zeatin biosynthesis